EMBL GEMs Thiobacimonas profunda JLT2016: Fatty Acid Degradation
Organism: Thiobacimonas profunda JLT2016
3 reactions and 3 genes.
The model file names no subsystems; reactions are grouped by the subsystem or pathway that their identifiers have in BiGG, VMH, KEGG or MetaCyc, so a group may be only a fragment of its pathway.

- Crotonoyl-CoA + H+ + NADH → Butanoyl-CoA + NAD+ in the cytosol. Acyl-CoA dehydrogenase (butanoyl-CoA) (EC 1.3.99.2), encoded by WP_076624387.1.
- H+ + Trans-Hex-2-enoyl-CoA + NADH → Hexanoyl-CoA (n-C6:0CoA) + NAD+ in the cytosol. Acyl-CoA dehydrogenase (hexanoyl-CoA) (EC 1.3.1.44), encoded by WP_076624387.1.
- ATP + CoA + Tetradecanoate (n-C14:0) → AMP + Diphosphate + Tetradecanoyl-CoA (n-C14:0CoA) in the cytosol. Fatty acid  CoA ligase  tetradecanoate, encoded by WP_076622487.1 or WP_076624263.1.

Genes: WP_076624387.1, WP_076622487.1, WP_076624263.1